Path2Models BMID000000140397: Citrate cycle (TCA cycle)
Organism: Edwardsiella tarda (strain EIB202)
25 reactions and 37 genes.
The model assigns no subsystems; reactions are grouped by the KEGG pathway of their KEGG reaction, so a group may be only a fragment of its pathway. Arrows are two-way because the pipeline did not curate directions.

reaction | equation | compartment | EC | gene rule | PMID
MNXR5404_i: oxalosuccinate carboxy-lyase (2-oxoglutarate-forming) | H(+) + oxalatosuccinate(3-) <-> CO(2) + 2-oxoglutarate | intracellular | 1.1.1.41, 1.1.1.42, 4.1.1.- | ETAE_2050 | -
MNXR59171_i: R00621 | 2 H(+) + 2-oxoglutarate + Thiamine diphosphate <-> CO(2) + 3-Carboxy-1-hydroxypropyl-ThPP | intracellular | 1.2.4.2 | ETAE_2584 or ETAE_0662 or ETAE_2583 or ETAE_3478 | -
MNXR59473_i: R03316 | [Dihydrolipoyllysine-residue succinyltransferase] S-succinyldihydrolipoyllysine + Thiamine diphosphate <-> 3-Carboxy-1-hydroxypropyl-ThPP + Enzyme N6-(lipoyl)lysine | intracellular | 1.2.4.2 | ETAE_2584 or ETAE_0662 or ETAE_2583 or ETAE_3478 | -
MNXR59470_i: R03270 | H(+) + [Dihydrolipoyllysine-residue acetyltransferase] S-acetyldihydrolipoyllysine + Thiamine diphosphate <-> 2-Hydroxyethyl-ThPP + Enzyme N6-(lipoyl)lysine | intracellular | 1.2.4.1 | ETAE_0659 or ETAE_0660 or ETAE_0662 or ETAE_3478 | -
MNXR59103_i: pyruvate:thiamin diphosphate acetaldehydetransferase (decarboxylating) | H(+) + H(+) + pyruvate + Thiamine diphosphate <-> CO(2) + 2-Hydroxyethyl-ThPP | intracellular | 1.2.4.1, 2.2.1.6, 4.1.1.1 | ETAE_0659 or ETAE_0088 or ETAE_0089 or ETAE_0625 or ETAE_0626 or ETAE_0660 or ETAE_0662 or ETAE_3478 | -
MNXR4383_i: ATP:oxaloacetate carboxy-lyase (transphosphorylating;phosphoenolpyruvate-forming) | CO(2) + ADP + phosphoenolpyruvate <-> ATP + oxaloacetate | intracellular | 4.1.1.49 | ETAE_3277 or ETAE_3484 | -
MNXR1298_i: acetyl-CoA:oxaloacetate C-acetyltransferase (thioester-hydrolysing) | H2O + acetyl-CoA(4-) + oxaloacetate <-> H(+) + CoA + citrate | intracellular | 2.3.3.1, 2.3.3.3, 4.1.3.7 | ETAE_2589 or ETAE_0224 or ETAE_0225 or ETAE_0226 | -
MNXR443_i: citrate hydro-lyase (cis-aconitate-forming) | H2O + cis-aconitate(3-) <-> citrate | intracellular | 4.2.1.3, 4.2.1.4 | ETAE_0665 | -
MNXR389_i: acetyl-CoA:oxaloacetate C-acetyltransferase [(pro-S)-carboxymethyl-forming, ADP-phosphorylating] | CoA + citrate + ATP <-> acetyl-CoA(4-) + oxaloacetate + ADP + phosphate | intracellular | 2.3.3.8, 4.1.3.6 | ETAE_2589 or ETAE_0224 or ETAE_0225 or ETAE_0226 | -
MNXR15075_i: acetyl-CoA:enzyme N6-(dihydrolipoyl)lysine S-acetyltransferase | dihydrolipoylprotein + acetyl-CoA(4-) <-> CoA + [Dihydrolipoyllysine-residue acetyltransferase] S-acetyldihydrolipoyllysine | intracellular | 2.3.1.12 | ETAE_0660 or ETAE_0659 or ETAE_0662 or ETAE_3478 | -
MNXR56605_i: pyruvate:ferredoxin 2-oxidoreductase (CoA-acetylating) | H(+) + CO(2) + reduced ferredoxin + acetyl-CoA(4-) <-> CoA + oxidized ferredoxin + pyruvate | intracellular | 1.2.7.-, 1.2.7.1 | ETAE_0450 or ETAE_0659 or ETAE_0660 or ETAE_0662 or ETAE_0897 or ETAE_0913 or ETAE_2182 or ETAE_3478 or ETAE_1778 or ETAE_2503 | -
MNXR3972_i: 2-oxoglutarate:ferredoxin oxidoreductase (decarboxylating) | 2 H(+) + CO(2) + 2 reduced ferredoxin + succinyl-CoA(5-) <-> CoA + 2 oxidized ferredoxin + 2-oxoglutarate | intracellular | 1.2.7.3 | ETAE_0662 or ETAE_2583 or ETAE_2584 or ETAE_3478 | -
MNXR31728_i: Isocitrate:NAD+ oxidoreductase (decarboxylating) | NAD(+) + isocitrate(3-) <-> NADH(2-) + CO(2) + 2-oxoglutarate | intracellular | 1.1.1.286, 1.1.1.41 | ETAE_2050 | -
MNXR55831_i: GTP:oxaloacetate carboxy-lyase (adding GTP;phosphoenolpyruvate-forming) | H(+) + oxaloacetate + GTP <-> CO(2) + GDP(2-) + phosphoenolpyruvate | intracellular | 4.1.1.32 | ETAE_3277 or ETAE_3484 | -
MNXR57656_i: ITP:oxaloacetate carboxy-lyase (adding ITP; phosphoenolpyruvate-forming) | H(+) + CO(2) + phosphoenolpyruvate + IDP <-> ITP(3-) + oxaloacetate | intracellular | 4.1.1.32, 4.1.1.49 | ETAE_3277 or ETAE_3484 | -
MNXR59181_i: Succinate:CoA ligase (IDP-forming) | H(+) + phosphate + IDP + succinyl-CoA(5-) <-> CoA + succinate(2-) + ITP(3-) | intracellular | 6.2.1.4 | ETAE_2581 or ETAE_2582 | -
MNXR4958_i: Succinate:CoA ligase (ADP-forming) | ADP + phosphate + succinyl-CoA(5-) <-> CoA + succinate(2-) + ATP | intracellular | 6.2.1.4, 6.2.1.5 | ETAE_2581 or ETAE_2582 | -
MNXR55927_i: Succinate:CoA ligase (GDP-forming) | H(+) + CoA + succinate(2-) + GTP <-> GDP(2-) + phosphate + succinyl-CoA(5-) | intracellular | 6.2.1.4 | ETAE_2581 or ETAE_2582 | -
MNXR15076_i: succinyl-CoA:enzyme N6-(dihydrolipoyl)lysine S-succinyltransferase | dihydrolipoylprotein + succinyl-CoA(5-) <-> CoA + [Dihydrolipoyllysine-residue succinyltransferase] S-succinyldihydrolipoyllysine | intracellular | 2.3.1.61 | ETAE_2583 or ETAE_0662 or ETAE_2584 or ETAE_3478 | -
MNXR35686_i: Succinate:ubiquinone oxidoreductase | succinate(2-) + Ubiquinone <-> Ubiquinol + fumarate(2-) | intracellular | 1.3.5.1 | ETAE_0335 or ETAE_0336 or ETAE_0337 or ETAE_0338 or ETAE_2585 or ETAE_2586 or ETAE_2587 or ETAE_2588 | -
MNXR2338_i: (S)-malate hydro-lyase (fumarate-forming) | H2O + fumarate(2-) <-> (S)-malate | intracellular | 4.2.1.2 | ETAE_1708 or ETAE_2114 | -
MNXR3464_i: (S)-malate:NAD+ oxidoreductase | H(+) + NADH(2-) + oxaloacetate <-> NAD(+) + (S)-malate | intracellular | 1.1.1.299, 1.1.1.37, 1.1.1.38 | ETAE_0386 | -
MNXR60456_i: enzyme N6-(dihydrolipoyl)lysine:NAD+ oxidoreductase | H(+) + NADH(2-) + Enzyme N6-(lipoyl)lysine <-> dihydrolipoylprotein + NAD(+) | intracellular | 1.8.1.4 | ETAE_0662 or ETAE_3478 or ETAE_2583 or ETAE_2584 or ETAE_0659 or ETAE_0660 | -
MNXR35657_i: Isocitrate:NADP+ oxidoreductase | H(+) + oxalatosuccinate(3-) + NADPH <-> NADP(+) + isocitrate(3-) | intracellular | 1.1.1.42 | ETAE_2050 | -
MNXR30609_i: isocitrate hydro-lyase (cis-aconitate-forming) | H2O + cis-aconitate(3-) <-> isocitrate(3-) | intracellular | 4.2.1.3 | ETAE_0665 | -

Genes: ETAE_0659, ETAE_0088, ETAE_0089, ETAE_0625, ETAE_0626, ETAE_0660, ETAE_0662, ETAE_3478, ETAE_2583, ETAE_2584, ETAE_3277, ETAE_3484, ETAE_2581, ETAE_2582, ETAE_2050, ETAE_1708, ETAE_2114, ETAE_0665, ETAE_2589, ETAE_0224, ETAE_0225, ETAE_0226, ETAE_0386, ETAE_0450, ETAE_0897, ETAE_0913, ETAE_2182, ETAE_1778, ETAE_2503, ETAE_0335, ETAE_0336, ETAE_0337, ETAE_0338, ETAE_2585, ETAE_2586, ETAE_2587, ETAE_2588